Andres (Talon-Jost/SynCom): 4-coumarate degradation (anaerobic)
Organism: an organism or community that the file does not name
3 reactions and 4 genes.

reaction | equation | compartment | EC | gene rule | PMID
rxn01571_c0: Ferulate:CoA ligase (AMP-forming) | ATP + CoA + Ferulate => PPi + H+ + AMP + Feruloyl-CoA | cytosol | 6.2.1.34 | gnl_DSMZ_unitig_0_quiver_consensus_2866442_2868511 | -
rxn03969_c0: vanillin:NAD oxidoreductase | H2O + NAD + Vanillin => 2 H+ + NADH + Vanillate | cytosol | 1.2.1.67 | gnl_DSMZ_unitig_0_quiver_consensus_240730_242166 or gnl_DSMZ_unitig_0_quiver_consensus_4062040_4060589 or gnl_DSMZ_unitig_0_quiver_consensus_6529508_6530965 | -
rxn12681_c0: Vanillin: NAD oxidoreductase (34dhbald) | H2O + NAD + Protocatechualdehyde <=> H+ + NADH + Protocatechuate | cytosol | 1.2.1.67 | gnl_DSMZ_unitig_0_quiver_consensus_240730_242166 or gnl_DSMZ_unitig_0_quiver_consensus_4062040_4060589 or gnl_DSMZ_unitig_0_quiver_consensus_6529508_6530965 | -